One subsystem of EMBL GEMs Bacillus flexus KLBMP 4941, a genome-scale metabolic model of Bacillus flexus KLBMP 4941: 8 reactions and 13 genes.
The model file names no subsystems; reactions are grouped by the subsystem or pathway that their identifiers have in BiGG, VMH, KEGG or MetaCyc, so a group may be only a fragment of its pathway.

1. Malate dehydrogenase, EC 1.1.1.37
   L-Malate + NAD+ <=> H+ + NADH + Oxaloacetate  (cytosol)
   Genes: WP_062686865.1 or LZP85_RS11350 [WP_078989544_1]

2. Citrate synthase, EC 2.3.3.3
   Acetyl-CoA + H2O + Oxaloacetate => Citrate + CoA + H+  (cytosol)
   Genes: WP_025909974.1 or WP_078989200.1

3. Aconitase, EC 4.2.1.3
   Citrate <=> Isocitrate  (cytosol)
   Genes: WP_061784642.1

4. Isocitrate dehydrogenase (NADP), EC 1.1.1.42
   Isocitrate + NADP+ <=> 2-Oxoglutarate + CO2 + NADPH  (cytosol)
   Genes: WP_078989201.1

5. 2-Oxogluterate dehydrogenase, EC 2.3.1.61
   2-Oxoglutarate + CoA + NAD+ => CO2 + NADH + Succinyl-CoA  (cytosol)
   Genes: odhB [WP_025910269_1] and WP_078989629.1 and WP_078989983.1

6. Succinyl-CoA synthetase (ADP-forming), EC 6.2.1.5
   ATP + CoA + Succinate <=> ADP + Phosphate + Succinyl-CoA  (cytosol)
   Genes: sucD [WP_025909000_1] and sucC [WP_025909001_1]

7. 2 oxoglutarate decarboxylase, EC 4.1.1.71
   2-Oxoglutarate + H+ => CO2 + Succinic semialdehyde  (cytosol)
   Genes: WP_061784909.1

8. Malate dehydrogenase (ubiquinone 8 as acceptor)
   L-Malate + Ubiquinone-8 => Oxaloacetate + Ubiquinol-8  (cytosol)
   Genes: WP_078989721.1

Genes: WP_061784642.1, odhB, WP_078989629.1, WP_078989983.1, WP_025909974.1, WP_078989200.1, WP_078989201.1, WP_062686865.1, LZP85_RS11350, WP_078989721.1, WP_061784909.1, sucD, sucC

Subsystem: Citric Acid Cycle